One subsystem of AGORA2 Staphylococcus aureus M1481, a genome-scale metabolic model of Staphylococcus aureus M1481, version 2.01: 3 reactions and 1 gene.

- H2O + 1D-myo-inositol 1-phosphate(2-) → myo-inositol + phosphate in the cytosol. Myo-Inositol 1-Phosphatase (EC 3.1.3.25), encoded by UEA_RS06790. Rhea 27673; KEGG R01185; MetaNetX MNXR101570.
- H2O + 1D-myo-inositol 3-phosphate(2-) → myo-inositol + phosphate in the cytosol. Myo-Inositol 3-Phosphatase (EC 3.1.3.25), encoded by UEA_RS06790. Rhea 30742; KEGG R01187; MetaNetX MNXR101574.
- H2O + 1D-myo-inositol 4-phosphate(2-) → myo-inositol + phosphate in the cytosol. Myo-Inositol 4-Phosphatase (EC 3.1.3.25), encoded by UEA_RS06790. Rhea 30738; KEGG R01186; MetaNetX MNXR101579.

Subsystem: Inositol phosphate metabolism